One subsystem of Path2Models BMID000000140679, a genome-scale metabolic model of Streptococcus parasanguinis (strain ATCC 15912 / DSM 6778 / CIP 104372 / LMG 14537): 1 reaction and 1 gene.
The model assigns no subsystems; reactions are grouped by the KEGG pathway of their KEGG reaction, so a group may be only a fragment of its pathway. Arrows are two-way because the pipeline did not curate directions.

1. Chloroacetic acid halidohydrolase, EC 3.8.1.10, 3.8.1.2, 3.8.1.3, 3.8.1.9
   H(+) + glycolate + Cl(-) <=> chloroacetate + H2O  (intracellular)
   Genes: MetaCyc_GI5E_621_MONOMER

Subsystem: Chlorocyclohexane and chlorobenzene degradation